pyruvate fermentation to butanol I in an organism or community that the file does not name
Subsystem of SRR22360839_bin.14 (ParkinsonLab/Chicken_microbiome), a genome-scale metabolic model of an organism or community that the file does not name. It holds 5 reactions and 3 genes.

- NADP + Ethanol <-> H+ + Acetaldehyde + NADPH in the cytosol. Ethanol:NADP+ oxidoreductase (EC 1.1.1.2), encoded by k141_89658_36_1133.
- NADP + Glycerol <-> H+ + NADPH + D-Glyceraldehyde in the cytosol. Glycerol:NADP+ oxidoreductase (EC 1.1.1.2), encoded by k141_12284_5467_4892 or k141_89658_36_1133.
- NAD + CoA + Butanal <-> H+ + NADH + Butyryl-CoA in the cytosol. butanal:NAD+ oxidoreductase (CoA-acylating) (EC 1.2.1.10), encoded by k141_37375_2490_3314.
- NADP + Tryptophol <-> H+ + NADPH + Indoleacetaldehyde in the cytosol. indole-3-ethanol:NADP+ oxidoreductase (EC 1.1.1.2), encoded by k141_89658_36_1133.
- NADP + 6-Hydroxyhexanoate <-> H+ + NADPH + 6-Oxohexanoate in the cytosol. 6-Hydroxyhexanoate:NADP+ oxidoreductase (EC 1.1.1.2), encoded by k141_89658_36_1133.